A KEGG organism pathway
Organism: Lysinibacillus sp. YS11 (Prokaryotes > Bacteria > Bacilli > Lysinibacillus)
Projected from a reference pathway through KEGG orthologs, so not all of it need apply to this organism.

## Reactions
  Chloroacetic acid => Glycolate. Chloroacetic acid + H2O <=> Glycolate + Hydrochloric acid (R05287, EC 3.8.1.2). Catalysed by 2-haloacid dehalogenase: LBYS11_13425.
  4-Chlorocatechol => 5-Chloro-2-hydroxymuconic semialdehyde. 4-Chlorocatechol + Oxygen <=> 5-Chloro-2-hydroxymuconic semialdehyde (R05406, EC 1.13.11.2). Catalysed by catechol 2,3-dioxygenase: LBYS11_19315.

The pathway described above: Chlorocyclohexane and chlorobenzene degradation - Lysinibacillus sp. YS11
KEGG pathway lys00361
Class: Metabolism > Xenobiotics biodegradation and metabolism
